Transport, periplasmatic in Yersinia enterocolitica NFO (part 1 of 2)
Subsystem of AGORA2 Yersinia enterocolitica NFO, a genome-scale metabolic model of Yersinia enterocolitica NFO, version 2.01. It holds 329 reactions.

1. meso-2,6-Diaminoheptanedioate diffusion extracellular to periplasm
   meso-2,6-Diaminoheptanedioate [extracellular space] <-> meso-2,6-Diaminoheptanedioate [periplasm]

2. meso-2,6-Diaminoheptanedioate transport via proton symport, reversible, periplasmatic
   meso-2,6-Diaminoheptanedioate [periplasm] + H+ [periplasm] <-> meso-2,6-Diaminoheptanedioate [cytosol] + H+ [cytosol]

3. 4-Aminobutanoate diffusion extracellular to periplasm
   4-Aminobutanoate [extracellular space] <-> 4-Aminobutanoate [periplasm]

4. 4-aminobutyrate/glutamate antiport, periplasmatic
   4-Aminobutanoate [cytosol] + L-glutamate [periplasm] <-> 4-Aminobutanoate [periplasm] + L-glutamate [cytosol]

5. L-glutamate transport via proton symport, reversible, periplasmatic
   L-glutamate [periplasm] + H+ [periplasm] <-> L-glutamate [cytosol] + H+ [cytosol]

6. 5-Fluorouracil diffusion extracellular to periplasm
   5-Fluorouracil [extracellular space] <-> 5-Fluorouracil [periplasm]

7. 5-Fluorouracil transport via Faciliated Diffusion, periplasmatic
   5-Fluorouracil [periplasm] <-> 5-Fluorouracil [cytosol]

8. acetaldehyde diffusion extracellular to periplasm
   Acetaldehyde [extracellular space] <-> Acetaldehyde [periplasm]

9. Acetaldehyde Reversible Transport, periplasmatic
   Acetaldehyde [periplasm] <-> Acetaldehyde [cytosol]

10. N-acetyl-D-glucosamine diffusion extracellular to periplasm
   N-acetyl-D-glucosamine [extracellular space] <-> N-acetyl-D-glucosamine [periplasm]

11. N-Acetyl-D-glucosamine transport via PEP:Pyr PTS, periplasmatic
   N-acetyl-D-glucosamine [periplasm] + Phosphoenolpyruvate [cytosol] -> N-acetyl-D-glucosamine 6-phosphate(2-) [cytosol] + Pyruvate [cytosol]

12. N-acetylneuraminate diffusion extracellular to periplasm
   N-acetylneuraminate [extracellular space] <-> N-acetylneuraminate [periplasm]

13. N-acetylneuraminic acid uptake via ABC transporter, periplasmatic
   N-acetylneuraminate [periplasm] + ATP [cytosol] + H2O [cytosol] -> N-acetylneuraminate [cytosol] + ADP [cytosol] + H+ [cytosol] + phosphate [cytosol]

14. acetate diffusion extracellular to periplasm
   Acetate [extracellular space] <-> Acetate [periplasm]

15. acetate transporter, periplasmatic
   Acetate [periplasm] <-> Acetate [cytosol]

16. Adenosylcobalamin diffusion extracellular to periplasm
   Adenosylcobalamin [extracellular space] <-> Adenosylcobalamin [periplasm]

17. Adenosylcobalamin transport via ABC system, periplasmatic
   Adenosylcobalamin [periplasm] + ATP [cytosol] + H2O [cytosol] -> Adenosylcobalamin [cytosol] + ADP [cytosol] + H+ [cytosol] + phosphate [cytosol]

18. L-alanyl-L-aspartate diffusion extracellular to periplasm
   L-alanyl-L-aspartate [extracellular space] <-> L-alanyl-L-aspartate [periplasm]

19. L-alanyl-L-aspartate transport via ABC system, periplasmatic
   L-alanyl-L-aspartate [periplasm] + ATP [cytosol] + H2O [cytosol] -> ADP [cytosol] + L-alanyl-L-aspartate [cytosol] + H+ [cytosol] + phosphate [cytosol]

20. L-alanyl-L-glutamine diffusion extracellular to periplasm
   L-alanyl-L-glutamine [extracellular space] <-> L-alanyl-L-glutamine [periplasm]

21. L-alanyl-L-glutamine transport via ABC system, periplasmatic
   L-alanyl-L-glutamine [periplasm] + ATP [cytosol] + H2O [cytosol] -> ADP [cytosol] + L-alanyl-L-glutamine [cytosol] + H+ [cytosol] + phosphate [cytosol]

22. L-alanyl-L-glutamate diffusion extracellular to periplasm
   L-alanyl-L-glutamate [extracellular space] <-> L-alanyl-L-glutamate [periplasm]

23. L-alanyl-L-glutamate transport via ABC system, periplasmatic
   L-alanyl-L-glutamate [periplasm] + ATP [cytosol] + H2O [cytosol] -> ADP [cytosol] + L-alanyl-L-glutamate [cytosol] + H+ [cytosol] + phosphate [cytosol]

24. L-alanylglycine diffusion extracellular to periplasm
   L-alanylglycine [extracellular space] <-> L-alanylglycine [periplasm]

25. L-alanylglycine transport via ABC system, periplasmatic
   L-alanylglycine [periplasm] + ATP [cytosol] + H2O [cytosol] -> ADP [cytosol] + L-alanylglycine [cytosol] + H+ [cytosol] + phosphate [cytosol]

26. L-alanyl-L-histidine diffusion extracellular to periplasm
   L-alanyl-L-histidine [extracellular space] <-> L-alanyl-L-histidine [periplasm]

27. L-alanyl-L-histidine transport via ABC system, periplasmatic
   L-alanyl-L-histidine [periplasm] + ATP [cytosol] + H2O [cytosol] -> ADP [cytosol] + L-alanyl-L-histidine [cytosol] + H+ [cytosol] + phosphate [cytosol]

28. L-alanyl-L-leucine diffusion extracellular to periplasm
   L-alanyl-L-leucine [extracellular space] <-> L-alanyl-L-leucine [periplasm]

29. L-alanyl-L-leucine transport via ABC system, periplasmatic
   L-alanyl-L-leucine [periplasm] + ATP [cytosol] + H2O [cytosol] -> ADP [cytosol] + L-alanyl-L-leucine [cytosol] + H+ [cytosol] + phosphate [cytosol]

30. L-alanyl-L-threonine diffusion extracellular to periplasm
   L-alanyl-L-threonine [extracellular space] <-> L-alanyl-L-threonine [periplasm]

31. L-alanyl-L-threonine transport via ABC system, periplasmatic
   L-alanyl-L-threonine [periplasm] + ATP [cytosol] + H2O [cytosol] -> ADP [cytosol] + L-alanyl-L-threonine [cytosol] + H+ [cytosol] + phosphate [cytosol]

32. D-alanine diffusion extracellular to periplasm
   D-alanine [extracellular space] <-> D-alanine [periplasm]

33. D-Alanine Transport via Proton Symport, periplasmatic
   D-alanine [periplasm] + H+ [periplasm] <-> D-alanine [cytosol] + H+ [cytosol]

34. L-arabinose diffusion extracellular to periplasm
   L-arabinose [extracellular space] <-> L-arabinose [periplasm]

35. L-arabinose transport via ABC system, periplasmatic, EC 3.6.3.17
   L-arabinose [periplasm] + ATP [cytosol] + H2O [cytosol] -> ADP [cytosol] + L-arabinose [cytosol] + H+ [cytosol] + phosphate [cytosol]

36. L-arabinose transport via proton symport, periplasmatic
   L-arabinose [periplasm] + H+ [periplasm] <-> L-arabinose [cytosol] + H+ [cytosol]

37. Arbutin diffusion extracellular to periplasm
   Arbutin [extracellular space] <-> Arbutin [periplasm]

38. arbutin transport via PEP:Pyr PTS, periplasmatic
   Arbutin [periplasm] + Phosphoenolpyruvate [cytosol] -> Arbutin 6-phosphate [cytosol] + Pyruvate [cytosol]

39. L-arginine diffusion extracellular to periplasm
   L-arginine [extracellular space] <-> L-arginine [periplasm]

40. L-arginine transport via ABC system, periplasmatic, EC 3.6.3.21
   L-arginine [periplasm] + ATP [cytosol] + H2O [cytosol] -> ADP [cytosol] + L-arginine [cytosol] + H+ [cytosol] + phosphate [cytosol]

41. Y+Lat2 Utilized Transport, periplasmatic
   L-arginine [periplasm] + Ornithine [cytosol] <-> L-arginine [cytosol] + Ornithine [periplasm]

42. ornithine transport via ABC system, periplasmatic, EC 3.6.3.21
   ATP [cytosol] + H2O [cytosol] + Ornithine [periplasm] -> ADP [cytosol] + H+ [cytosol] + Ornithine [cytosol] + phosphate [cytosol]

43. putrescine/ornithine antiporter, periplasmatic
   Ornithine [cytosol] + Putrescine [periplasm] <-> Ornithine [periplasm] + Putrescine [cytosol]

44. Ornithine diffusion extracellular to periplasm
   Ornithine [extracellular space] <-> Ornithine [periplasm]

45. arsenite diffusion extracellular to periplasm
   arsenite [extracellular space] <-> arsenite [periplasm]

46. arsenite transport via diffusion, periplasmatic
   arsenite [periplasm] <-> arsenite [cytosol]

47. arsenate diffusion extracellular to periplasm
   arsenate [extracellular space] <-> arsenate [periplasm]

48. Arsenate transport via permease, periplasmatic
   arsenate [periplasm] <-> arsenate [cytosol]

49. L-aspartate diffusion extracellular to periplasm
   L-aspartate [extracellular space] <-> L-aspartate [periplasm]

50. L-aspartate transport via ABC system, periplasmatic, EC 3.6.3.21
   L-aspartate [periplasm] + ATP [cytosol] + H2O [cytosol] -> ADP [cytosol] + L-aspartate [cytosol] + H+ [cytosol] + phosphate [cytosol]

51. Aspartate transport via proton symport (2 H) irreversible, periplasmatic
   L-aspartate [periplasm] + 2 H+ [periplasm] -> L-aspartate [cytosol] + 2 H+ [cytosol]

52. L-asparate transport via proton symport (3 H), periplasmatic
   L-aspartate [periplasm] + 3 H+ [periplasm] -> L-aspartate [cytosol] + 3 H+ [cytosol]

53. Benzamide transport via proton symport, periplasm
   Benzamide [periplasm] + H+ [periplasm] <-> Benzamide [cytosol] + H+ [cytosol]

54. beta-glucuronidase reaction product export Benzoate, periplasmatic
   benzoate [cytosol] -> benzoate [periplasm]

55. benzoate diffusion extracellular to periplasm
   benzoate [extracellular space] <-> benzoate [periplasm]

56. chenodeoxycholate diffusion extracellular to periplasm
   chenodeoxycholate [extracellular space] <-> chenodeoxycholate [periplasm]

57. calcium(2+) diffusion extracellular to periplasm, EC 3.6.3.8
   calcium(2+) [extracellular space] <-> calcium(2+) [periplasm]

58. Calcium transport via proton antiport, irreversible, periplasmatic
   calcium(2+) [periplasm] + H+ [cytosol] -> calcium(2+) [cytosol] + H+ [periplasm]

59. Cob(I)alamin diffusion extracellular to periplasm
   Cob(I)alamin [extracellular space] <-> Cob(I)alamin [periplasm]

60. Cob(1)alamin transport via ABC system, periplasmatic, EC 3.6.3.33
   ATP [cytosol] + Cob(I)alamin [periplasm] + H2O [cytosol] -> ADP [cytosol] + Cob(I)alamin [cytosol] + H+ [cytosol] + phosphate [cytosol]

61. Cob(II)alamin diffusion extracellular to periplasm
   Cob(II)alamin [extracellular space] <-> Cob(II)alamin [periplasm]

62. Cob(II)alamin transport via ABC system, periplasmatic
   ATP [cytosol] + Cob(II)alamin [periplasm] + H2O [cytosol] -> ADP [cytosol] + Cob(II)alamin [cytosol] + H+ [cytosol] + phosphate [cytosol]

63. cadmium transport out via ABC system, periplasmatic
   ATP [cytosol] + Cadmium [cytosol] + H2O [cytosol] -> ADP [cytosol] + Cadmium [periplasm] + H+ [cytosol] + phosphate [cytosol]

64. cadmium transport out via antiport, reversible, periplasmatic
   Cadmium [cytosol] + H+ [periplasm] + potassium [periplasm] <-> Cadmium [periplasm] + H+ [cytosol] + potassium [cytosol]

65. Cadmium diffusion extracellular to periplasm
   Cadmium [extracellular space] <-> Cadmium [periplasm]

66. potassium transport via uniport reversible (facilitated diffusion), periplasmatic
   potassium [periplasm] <-> potassium [cytosol]

67. potassium proton antiporter irreversible, periplasmatic
   H+ [periplasm] + potassium [cytosol] -> H+ [cytosol] + potassium [periplasm]

68. potassium diffusion extracellular to periplasm
   potassium [extracellular space] <-> potassium [periplasm]

69. ZN2t4, periplasmatic
   H+ [periplasm] + potassium [periplasm] + Zinc [cytosol] <-> H+ [cytosol] + potassium [cytosol] + Zinc [periplasm]

70. Zinc diffusion extracellular to periplasm
   Zinc [extracellular space] <-> Zinc [periplasm]

71. zinc transport via ABC system, periplasmatic, EC 3.6.3.5
   ATP [cytosol] + H2O [cytosol] + Zinc [periplasm] -> ADP [cytosol] + H+ [cytosol] + phosphate [cytosol] + Zinc [cytosol]

72. cellobiose diffusion extracellular to periplasm
   cellobiose [extracellular space] <-> cellobiose [periplasm]

73. cellobiose transport via PEPPyr PTS, periplasmatic
   cellobiose [periplasm] + Phosphoenolpyruvate [cytosol] -> 6-Phospho-beta-D-glucosyl-(1,4)-D-glucose [cytosol] + Pyruvate [cytosol]

74. L-cysteinylglycine diffusion extracellular to periplasm
   L-cysteinylglycine [extracellular space] <-> L-cysteinylglycine [periplasm]

75. L-cysteinylglycine transport via ABC system, periplasmatic
   ATP [cytosol] + L-cysteinylglycine [periplasm] + H2O [cytosol] -> ADP [cytosol] + L-cysteinylglycine [cytosol] + H+ [cytosol] + phosphate [cytosol]

76. Cholate diffusion extracellular to periplasm
   Cholate [extracellular space] <-> Cholate [periplasm]

77. Citrate diffusion extracellular to periplasm
   Citrate [extracellular space] <-> Citrate [periplasm]

78. Citrate transport via succinate antiport, periplasmatic
   Citrate [periplasm] + Succinate [cytosol] <-> Citrate [cytosol] + Succinate [periplasm]

79. succinate transport via proton symport (2 H), periplasmatic
   2 H+ [periplasm] + Succinate [periplasm] -> 2 H+ [cytosol] + Succinate [cytosol]

80. Succinate transport via diffusion, periplasmatic
   Succinate [cytosol] <-> Succinate [periplasm]

81. Succintate transport via proton symport (3 H), periplasmatic
   3 H+ [periplasm] + Succinate [periplasm] -> 3 H+ [cytosol] + Succinate [cytosol]

82. Succinate diffusion extracellular to periplasm
   Succinate [extracellular space] <-> Succinate [periplasm]

83. iron (III) dicitrate transport via ABC system, periplasmatic
   ATP [cytosol] + 2 Citrate [periplasm] + Fe3+ [periplasm] + H2O [cytosol] -> ADP [cytosol] + 2 Citrate [cytosol] + Fe3+ [cytosol] + H+ [cytosol] + phosphate [cytosol]

84. Chloride diffusion extracellular to periplasm
   Chloride [extracellular space] <-> Chloride [periplasm]

85. Major Facilitator(MFS) TCDB:2.A.1.14.6, periplasmatic
   Chloride [periplasm] <-> Chloride [cytosol]

86. carbon dioxide diffusion extracellular to periplasm
   CO2 [extracellular space] <-> CO2 [periplasm]

87. CO2 Transporter via Diffusion, periplasmatic
   CO2 [periplasm] <-> CO2 [cytosol]

88. Co2+ diffusion extracellular to periplasm
   Co2+ [extracellular space] <-> Co2+ [periplasm]

89. cobalt transport in/out via permease (no H+), periplasmatic
   Co2+ [cytosol] <-> Co2+ [periplasm]

90. cytosine diffusion extracellular to periplasm
   cytosine [extracellular space] <-> cytosine [periplasm]

91. cytosine transport in via proton symport, periplasmatic
   cytosine [periplasm] + H+ [periplasm] -> cytosine [cytosol] + H+ [cytosol]

92. Cu2+ diffusion extracellular to periplasm
   Cu2+ [extracellular space] <-> Cu2+ [periplasm]

93. Copper transport via ABC system, periplasmatic
   ATP [cytosol] + Cu2+ [periplasm] + H2O [cytosol] -> ADP [cytosol] + Cu2+ [cytosol] + H+ [cytosol] + phosphate [cytosol]

94. Copper export via ATPase, periplasmatic
   ATP [cytosol] + Cu2+ [cytosol] + H2O [cytosol] -> ADP [cytosol] + Cu2+ [periplasm] + H+ [cytosol] + phosphate [cytosol]

95. deoxycholic acid diffusion extracellular to periplasm
   deoxycholic acid [extracellular space] <-> deoxycholic acid [periplasm]

96. Gemcitabine diffusion extracellular to periplasm
   Gemcitabine [extracellular space] <-> Gemcitabine [periplasm]

97. Cytidine Deaminase (Gemcitabine), periplasmatic
   Gemcitabine + H2O + H+ -> 2,2-Difluorodeoxyuridine + Ammonium  (periplasm)

98. 2,2-Difluorodeoxyuridine diffusion extracellular to periplasm
   2,2-Difluorodeoxyuridine [extracellular space] <-> 2,2-Difluorodeoxyuridine [periplasm]

99. glycochenodeoxycholate diffusion extracellular to periplasm
   glycochenodeoxycholate [extracellular space] <-> glycochenodeoxycholate [periplasm]

100. 2-deoxy-D-ribose diffusion extracellular to periplasm
   2-deoxy-D-ribose [extracellular space] <-> 2-deoxy-D-ribose [periplasm]

101. Deoxyribose transport via ABC system, periplasmatic
   ATP [cytosol] + 2-deoxy-D-ribose [periplasm] + H2O [cytosol] -> ADP [cytosol] + 2-deoxy-D-ribose [cytosol] + H+ [cytosol] + phosphate [cytosol]

102. ethanol diffusion extracellular to periplasm
   Ethanol [extracellular space] <-> Ethanol [periplasm]

103. ethanol reversible transport via proton symport, periplasmatic
   Ethanol [periplasm] + H+ [periplasm] <-> Ethanol [cytosol] + H+ [cytosol]

104. 5-Fluorocytosine diffusion extracellular to periplasm
   5-Fluorocytosine [extracellular space] <-> 5-Fluorocytosine [periplasm]

105. 5-fluorocytosine transport via Faciliated Diffusion, periplasmatic
   5-Fluorocytosine [periplasm] <-> 5-Fluorocytosine [cytosol]

106. Fe2+ diffusion extracellular to periplasm
   Fe2+ [extracellular space] <-> Fe2+ [periplasm]

107. iron (II) transport via ABC system, periplasmatic
   ATP [cytosol] + Fe2+ [periplasm] + H2O [cytosol] -> ADP [cytosol] + Fe2+ [cytosol] + H+ [cytosol] + phosphate [cytosol]

108. Fe3+ diffusion extracellular to periplasm
   Fe3+ [extracellular space] <-> Fe3+ [periplasm]

109. iron (III) transport via ABC system, periplasmatic, EC 3.6.3.30
   ATP [cytosol] + Fe3+ [periplasm] + H2O [cytosol] -> ADP [cytosol] + Fe3+ [cytosol] + H+ [cytosol] + phosphate [cytosol]

110. iron III transport, periplasmatic
   Fe3+ [periplasm] -> Fe3+ [cytosol]

111. Ferrichrome diffusion extracellular to periplasm
   Ferrichrome [extracellular space] <-> Ferrichrome [periplasm]

112. Ferrichrome transport via ABC module, periplasmatic, EC 3.6.3.34
   ATP [cytosol] + Ferrichrome [periplasm] + H2O [cytosol] -> ADP [cytosol] + Ferrichrome [cytosol] + H+ [cytosol] + phosphate [cytosol]

113. Formate diffusion extracellular to periplasm
   Formate [extracellular space] <-> Formate [periplasm]

114. formate transport in via proton symport, periplasmatic
   Formate [periplasm] + H+ [periplasm] <-> Formate [cytosol] + H+ [cytosol]

115. D-Fructose diffusion extracellular to periplasm
   D-Fructose [extracellular space] <-> D-Fructose [periplasm]

116. D-fructose transport via PEP:Pyr PTS, periplasmatic
   D-Fructose [periplasm] + Phosphoenolpyruvate [cytosol] -> D-Fructose 1-phosphate [cytosol] + Pyruvate [cytosol]

117. Transport of D-Fructose via Uniport, periplasmatic
   D-Fructose [periplasm] <-> D-Fructose [cytosol]

118. Fumarate diffusion extracellular to periplasm
   Fumarate [extracellular space] <-> Fumarate [periplasm]

119. Fumarate transport via proton symport (2 H), periplasmatic
   Fumarate [periplasm] + 2 H+ [periplasm] -> Fumarate [cytosol] + 2 H+ [cytosol]

120. Fumarate transport via diffusion, periplasmatic
   Fumarate [cytosol] <-> Fumarate [periplasm]

121. galactitol diffusion extracellular to periplasm
   galactitol [extracellular space] <-> galactitol [periplasm]

122. Galactitol transport via PEP:Pyr PTS, periplasmatic
   galactitol [periplasm] + Phosphoenolpyruvate [cytosol] -> Galactitol 1-phosphate [cytosol] + Pyruvate [cytosol]

123. galacturonate transport in via proton symport, periplasmatic
   D-Galacturonate [cytosol] + H+ [cytosol] <-> D-Galacturonate [periplasm] + H+ [periplasm]

124. D-Galacturonate diffusion extracellular to periplasm
   D-Galacturonate [extracellular space] <-> D-Galacturonate [periplasm]

125. D-Galactose diffusion extracellular to periplasm
   D-Galactose [extracellular space] <-> D-Galactose [periplasm]

126. D-galactose transport via ABC system, periplasmatic, EC 3.6.3.17
   ATP [cytosol] + D-Galactose [periplasm] + H2O [cytosol] -> ADP [cytosol] + D-Galactose [cytosol] + H+ [cytosol] + phosphate [cytosol]

127. D-Galactose Transport via Proton Symport, periplasmatic
   D-Galactose [periplasm] + 2 H+ [periplasm] <-> D-Galactose [cytosol] + 2 H+ [cytosol]

128. D-Glucosamine diffusion extracellular to periplasm
   D-Glucosamine [extracellular space] <-> D-Glucosamine [periplasm]

129. D-glucosamine transport via PEP:Pyr PTS, periplasmatic
   D-Glucosamine [periplasm] + Phosphoenolpyruvate [cytosol] -> D-Glucosamine 6-phosphate [cytosol] + Pyruvate [cytosol]

130. glycolaldehyde diffusion extracellular to periplasm
   glycolaldehyde [extracellular space] <-> glycolaldehyde [periplasm]

131. Glycoaldehydye reversible transport, periplasmatic
   glycolaldehyde [periplasm] <-> glycolaldehyde [cytosol]

132. Glycocholate diffusion extracellular to periplasm
   glycocholate [extracellular space] <-> glycocholate [periplasm]

133. D-gluconate diffusion extracellular to periplasm
   D-gluconate [extracellular space] <-> D-gluconate [periplasm]

134. D-gluconate transport via proton symport, reversible, periplasmatic
   D-gluconate [periplasm] + H+ [periplasm] <-> D-gluconate [cytosol] + H+ [cytosol]

135. D-glucuronate diffusion extracellular to periplasm
   D-glucuronate [extracellular space] <-> D-glucuronate [periplasm]

136. glucuronate transport in via proton symport, periplasmatic
   D-glucuronate [periplasm] + H+ [periplasm] <-> D-glucuronate [cytosol] + H+ [cytosol]

137. D-glucose diffusion extracellular to periplasm
   D-glucose [extracellular space] <-> D-glucose [periplasm]

138. D-glucose transport via ABC system, periplasmatic, EC 3.6.3.17
   ATP [cytosol] + D-glucose [periplasm] + H2O [cytosol] -> ADP [cytosol] + D-glucose [cytosol] + H+ [cytosol] + phosphate [cytosol]

139. D-glucose transport via PEP:Pyr PTS, periplasmatic
   D-glucose [periplasm] + Phosphoenolpyruvate [cytosol] -> D-Glucose 6-phosphate [cytosol] + Pyruvate [cytosol]

140. D-glucose transport in via proton symport, periplasmatic
   D-glucose [periplasm] + H+ [periplasm] -> D-glucose [cytosol] + H+ [cytosol]

141. L-glutamine diffusion extracellular to periplasm
   L-glutamine [extracellular space] <-> L-glutamine [periplasm]

142. L-glutamine transport via ABC system, periplasmatic, EC 3.6.3.21
   ATP [cytosol] + L-glutamine [periplasm] + H2O [cytosol] -> ADP [cytosol] + L-glutamine [cytosol] + H+ [cytosol] + phosphate [cytosol]

143. L-glutamate diffusion extracellular to periplasm
   L-glutamate [extracellular space] <-> L-glutamate [periplasm]

144. L-glutamate transport via ABC system, periplasmatic, EC 3.6.3.21
   ATP [cytosol] + L-glutamate [periplasm] + H2O [cytosol] -> ADP [cytosol] + L-glutamate [cytosol] + H+ [cytosol] + phosphate [cytosol]

145. Major Facilitator (Mfs) Tcdb:2.A.18.6.3, periplasmatic
   L-glutamate [periplasm] + Sodium [periplasm] -> L-glutamate [cytosol] + Sodium [cytosol]

146. Glycyl-L-asparagine diffusion extracellular to periplasm
   Glycyl-L-asparagine [extracellular space] <-> Glycyl-L-asparagine [periplasm]

147. Glycyl-L-asparagine transport via ABC system, periplasmatic
   ATP [cytosol] + Glycyl-L-asparagine [periplasm] + H2O [cytosol] -> ADP [cytosol] + Glycyl-L-asparagine [cytosol] + H+ [cytosol] + phosphate [cytosol]

148. Glycyl-L-aspartate diffusion extracellular to periplasm
   Glycyl-L-aspartate [extracellular space] <-> Glycyl-L-aspartate [periplasm]

149. Glycyl-L-aspartate transport via ABC system, periplasmatic
   ATP [cytosol] + Glycyl-L-aspartate [periplasm] + H2O [cytosol] -> ADP [cytosol] + Glycyl-L-aspartate [cytosol] + H+ [cytosol] + phosphate [cytosol]

150. glycine betaine diffusion extracellular to periplasm
   glycine betaine [extracellular space] <-> glycine betaine [periplasm]

151. Glycine betaine transport via ABC system, periplasmatic
   ATP [cytosol] + glycine betaine [periplasm] + H2O [cytosol] -> ADP [cytosol] + glycine betaine [cytosol] + H+ [cytosol] + phosphate [cytosol]

152. Glycerol 3-phosphate diffusion extracellular to periplasm
   Glycerol 3-phosphate [extracellular space] <-> Glycerol 3-phosphate [periplasm]

153. sn-Glycerol 3-phosphate transport via ABC system, periplasmatic, EC 3.6.3.20
   ATP [cytosol] + Glycerol 3-phosphate [periplasm] + H2O [cytosol] -> ADP [cytosol] + Glycerol 3-phosphate [cytosol] + H+ [cytosol] + phosphate [cytosol]

154. glycerol-3-phosphate transport in via proton symport irreversible, periplasmatic
   Glycerol 3-phosphate [periplasm] + H+ [periplasm] -> Glycerol 3-phosphate [cytosol] + H+ [cytosol]

155. Gly-Cys diffusion extracellular to periplasm
   Gly-Cys [extracellular space] <-> Gly-Cys [periplasm]

156. Gly-Cys ABC transporter, periplasmatic
   ATP [cytosol] + Gly-Cys [periplasm] + H2O [cytosol] -> ADP [cytosol] + Gly-Cys [cytosol] + H+ [cytosol] + phosphate [cytosol]

157. Glycerol diffusion extracellular to periplasm
   Glycerol [extracellular space] <-> Glycerol [periplasm]

158. Glycerol Transport via Channel, periplasmatic
   Glycerol [cytosol] <-> Glycerol [periplasm]

159. Glycyl-L-glutamine diffusion extracellular to periplasm
   Glycyl-L-glutamine [extracellular space] <-> Glycyl-L-glutamine [periplasm]

160. Glycyl-L-glutamine transport via ABC system, periplasmatic
   ATP [cytosol] + Glycyl-L-glutamine [periplasm] + H2O [cytosol] -> ADP [cytosol] + Glycyl-L-glutamine [cytosol] + H+ [cytosol] + phosphate [cytosol]

161. Glycyl-L-glutamate diffusion extracellular to periplasm
   Glycyl-L-glutamate [extracellular space] <-> Glycyl-L-glutamate [periplasm]

162. Glycyl-L-glutamate transport via ABC system, periplasmatic
   ATP [cytosol] + Glycyl-L-glutamate [periplasm] + H2O [cytosol] -> ADP [cytosol] + Glycyl-L-glutamate [cytosol] + H+ [cytosol] + phosphate [cytosol]

163. Glycylleucine diffusion extracellular to periplasm
   Glycylleucine [extracellular space] <-> Glycylleucine [periplasm]

164. Transport of Glycylleucine by the Apical Pept1 Amino Acid Transporters, periplasmatic
   Glycylleucine [periplasm] + H+ [periplasm] -> Glycylleucine [cytosol] + H+ [cytosol]